Triacylglycerol Metabolism TG(10:0/15:1(9Z)/20:0) (SMP0006827, PW007685)

Organism: Saccharomyces cerevisiae
Category: Metabolite Pathway / Metabolic

Summary:
A triglyceride (TG, triacylglycerol, TAG, or triacylglyceride) is an ester derived from glycerol and three fatty acids. The biosynthesis of triacylglycerol is localized to the endoplasmic reticulum membrane and starts with glycerol 3-phosphate reacting with acyl-CoA through a glycerol-3-phosphate O-acyltransferase resulting in the release of lysophosphatidic acid (LPA). This, in turn, reacts with an acyl-CoA through a lipase complex resulting in the release of CoA and phosphatidic acid. Phosphatidic acid reacts with water through a phosphatidic acid phosphohydrolase 1 resulting in the release of a phosphate and a diacylglycerol. This reaction can be reversed through a CTP-dependent diacylglycerol kinase. The diacylglycerol reacts in the endoplasmic reticulum with an acyl-CoA through a diacylglycerol O-acyltransferase resulting in the release of coenzyme A and a triacylglycerol. Triacylglycerol metabolism begins with a reaction with water through lipase resulting in the release of a fatty acid, hydrogen ion, and a diacylglycerol. Diacylglycerol then reacts with a lipase 3 resulting in the release of a fatty acid and a monoacylglycerol. Monoacylglycerol reacts with monoglyceride lipase resulting in the release of a fatty acid in glycerol.

Steps:
1. long-chain fatty acyl-CoA + Glycerol 3-phosphate => Coenzyme A + LPA(10:0/0:0); catalysed by Glycerol-3-phosphate O-acyltransferase (GPT2, SCT1); EC 2.3.1.15,2.3.1.42
2. LPA(10:0/0:0) + long-chain fatty acyl-CoA => Coenzyme A + PA(10:0/15:1(9Z)); catalysed by oleoyl-CoA: lysophosphatidate acyltransferase (LOA1, ALE1, TGL4, SLC1, TGL5); EC 2.3.1.23,2.3.1.51
3. Water + PA(10:0/15:1(9Z)) => DG(10:0/15:1(9Z)/0:0) + Phosphate; catalysed by Phosphatidic acid phosphohydrolase 1 (PAH1); EC 3.1.3.4
4. DG(10:0/15:1(9Z)/0:0) + long-chain fatty acyl-CoA => Coenzyme A + TG(10:0/15:1(9Z)/20:0); catalysed by Diacylglycerol O-acyltransferase 1 (DGA1); EC 2.3.1.20,2.3.1.22
5. Water + TG(10:0/15:1(9Z)/20:0) => Hydrogen Ion + DG(10:0/15:1(9Z)/0:0) + Fatty Acid; catalysed by triacylglycerol lipase complex (TGL3, TGL4, TGL5, TGL1, TGL2); EC 3.1.1.13
6. Water + DG(10:0/15:1(9Z)/0:0) => Palmitic acid + Hydrogen Ion + MG(20:0/0:0/0:0); catalysed by Lipase 3 (TGL3); EC 3.1.1.3
7. DG(10:0/15:1(9Z)/0:0) + MG(20:0/0:0/0:0) => TG(10:0/15:1(9Z)/20:0)
8. Water + MG(20:0/0:0/0:0) => Glycerol + Palmitic acid + Hydrogen Ion; catalysed by Monoglyceride lipase (YJU3); EC 3.1.1.23
9. Cytidine triphosphate + DG(10:0/15:1(9Z)/0:0) => CDP + PA(10:0/15:1(9Z)) + Hydrogen Ion; catalysed by CTP-dependent diacylglycerol kinase 1 (DGK1); EC 2.7.1.174
10. long-chain fatty acyl-CoA + Glycerol 3-phosphate => Coenzyme A + LPA(10:0/0:0); catalysed by glycerol-3-phosphate O-acyltransferase / dihydroxyacetone phosphate acyltransferase (GPT2); EC 2.3.1.15,2.3.1.42

Proteins:
Lipase 3 (TGL3, P40308); Lipase 2 (TGL2, P54857); Lipase 5 (TGL5, Q12043); Lipase 4 (TGL4, P36165); Diacylglycerol O-acyltransferase 1 (DGA1, Q08650); Sterol esterase TGL1 (TGL1, P34163); Monoglyceride lipase (YJU3, P28321); Glycerol-3-phosphate O-acyltransferase 2 (GPT2, P36148); Glycerol-3-phosphate O-acyltransferase 1 (SCT1, P32784); acyl-CoA:lyso-phospholipid acyltransferase (ALE1, Q08548); Probable 1-acyl-sn-glycerol-3-phosphate acyltransferase (SLC1, P33333); Lysophosphatidic acid:oleoyl-CoA acyltransferase 1 (LOA1, Q06508); glycerol-3-phosphate O-acyltransferase / dihydroxyacetone phosphate acyltransferase (GPT2, P36148); CTP-dependent diacylglycerol kinase 1 (DGK1, Q12382); Phosphatidic acid phosphohydrolase 1 (PAH1, P32567)

Metabolites:
CDP; Coenzyme A; Cytidine triphosphate; DG(10:0/15:1(9Z)/0:0); Fatty Acid; Glycerol; Glycerol 3-phosphate; Hydrogen Ion; LPA(10:0/0:0); MG(20:0/0:0/0:0); PA(10:0/15:1(9Z)); Palmitic acid; Phosphate; TG(10:0/15:1(9Z)/20:0); Water; long-chain fatty acyl-CoA

References:
PMID 10515935, PMID 16916618, PMID 16267052, PMID 22345606, PMID 11544256, PMID 8196765, PMID 24374639, PMID 7608137, PMID 1332308, PMID 9169874, PMID 8972579, PMID 8203164, PMID 8408076, PMID 9169867